A KEGG organism pathway
Organism: Agrobacterium pusense CFBP5875 (Prokaryotes > Bacteria > Alphaproteobacteria > Agrobacterium) (part 1 of 2)
The steps and any description are KEGG's general ones. This genome's genes are matched to them by orthology.

[Reaction sequence 1]
Step 1: UMP <=> UDP. ATP + UMP <=> ADP + UDP (R00158, EC 2.7.4.22). Catalysed by uridylate kinase: CFBP5875_05775.
Step 2: UDP <=> UTP. ATP + UDP <=> ADP + UTP (R00156, EC 2.7.4.6). Catalysed by nucleoside-diphosphate kinase: CFBP5875_04330.
Step 3: UTP => CTP. ATP + UTP + Ammonia <=> ADP + Orthophosphate + CTP (R00571, EC 6.3.4.2). Catalysed by CTP synthase: CFBP5875_06715. Alternatively: ATP + UTP + L-Glutamine + H2O <=> ADP + Orthophosphate + CTP + L-Glutamate (R00573, EC 6.3.4.2). Catalysed by CTP synthase: CFBP5875_06715.
Step 4: CTP <=> CDP. ATP + CDP <=> ADP + CTP (R00570, EC 2.7.4.6). Catalysed by nucleoside-diphosphate kinase: CFBP5875_04330.

[Reaction sequence 2]
Step 1: L-Aspartate => Iminoaspartate. L-Aspartate + Oxygen <=> Iminoaspartate + Hydrogen peroxide (R00481, EC 1.4.3.16). Catalysed by L-aspartate oxidase: CFBP5875_19995.
Step 2: Iminoaspartate => Quinolinate. Quinolinate + 2 H2O + Orthophosphate <=> Iminoaspartate + Glycerone phosphate (R04292, EC 2.5.1.72). Catalysed by quinolinate synthase: nadA (CFBP5875_20000).
Step 3: Quinolinate => Nicotinate D-ribonucleotide. Nicotinate D-ribonucleotide + Diphosphate + CO2 <=> Quinolinate + 5-Phospho-alpha-D-ribose 1-diphosphate (R03348, EC 2.4.2.19). Catalysed by nicotinate-nucleotide pyrophosphorylase (carboxylating): CFBP5875_19990.
Step 4: Nicotinate D-ribonucleotide => Deamino-NAD+. ATP + Nicotinate D-ribonucleotide <=> Diphosphate + Deamino-NAD+ (R03005, EC 2.7.7.18). Catalysed by nicotinate-nucleotide adenylyltransferase: CFBP5875_12310.
Step 5: Deamino-NAD+ => NAD+. ATP + Deamino-NAD+ + Ammonia <=> AMP + Diphosphate + NAD+ (R00189, EC 6.3.1.5). Catalysed by NAD+ synthase: CFBP5875_06875.

[Reaction sequence 3]
Step 1: Pantothenate => D-4'-Phosphopantothenate. ATP + Pantothenate <=> ADP + D-4'-Phosphopantothenate (R03018, EC 2.7.1.33). Catalysed by type I pantothenate kinase: CFBP5875_12780.
Step 2: D-4'-Phosphopantothenate => (R)-4'-Phosphopantothenoyl-L-cysteine. CTP + D-4'-Phosphopantothenate + L-Cysteine <=> CMP + Diphosphate + (R)-4'-Phosphopantothenoyl-L-cysteine (R04231, EC 6.3.2.5). Catalysed by phosphopantothenoylcysteine decarboxylase / phosphopantothenate---cysteine ligase: coaBC (CFBP5875_14130).
Step 3: (R)-4'-Phosphopantothenoyl-L-cysteine => Pantetheine 4'-phosphate. (R)-4'-Phosphopantothenoyl-L-cysteine <=> Pantetheine 4'-phosphate + CO2 (R03269, EC 4.1.1.36). Catalysed by phosphopantothenoylcysteine decarboxylase / phosphopantothenate---cysteine ligase: coaBC.
Step 4: Pantetheine 4'-phosphate => Dephospho-CoA. ATP + Pantetheine 4'-phosphate <=> Diphosphate + Dephospho-CoA (R03035, EC 2.7.7.3). Catalysed by pantetheine-phosphate adenylyltransferase: coaD (CFBP5875_07005).
Step 5: Dephospho-CoA => CoA. ATP + Dephospho-CoA <=> ADP + CoA (R00130, EC 2.7.1.24). Catalysed by dephospho-CoA kinase: CFBP5875_12610.

[Reaction sequence 4]
Step 1: Pimeloyl-[acyl-carrier protein] => 8-Amino-7-oxononanoate. Pimeloyl-[acyl-carrier protein] + L-Alanine <=> 8-Amino-7-oxononanoate + Acyl-carrier protein + CO2 (R10124, EC 2.3.1.47). Catalysed by 8-amino-7-oxononanoate synthase: CFBP5875_19500.
Step 2: New starting compound: Pimeloyl-CoA => 8-Amino-7-oxononanoate. Pimeloyl-CoA + L-Alanine <=> 8-Amino-7-oxononanoate + CoA + CO2 (R03210, EC 2.3.1.47). Catalysed by 8-amino-7-oxononanoate synthase: CFBP5875_19500.
Step 3: 8-Amino-7-oxononanoate => 7,8-Diaminononanoate. S-Adenosyl-L-methionine + 8-Amino-7-oxononanoate <=> S-Adenosyl-4-methylthio-2-oxobutanoate + 7,8-Diaminononanoate (R03231, EC 2.6.1.62). Catalysed by adenosylmethionine---8-amino-7-oxononanoate aminotransferase: CFBP5875_19510.
Step 4: 7,8-Diaminononanoate => Dethiobiotin. ATP + 7,8-Diaminononanoate + CO2 <=> ADP + Orthophosphate + Dethiobiotin (R03182, EC 6.3.3.3). Catalysed by dethiobiotin synthetase: bioD (CFBP5875_19505).
Step 5: Dethiobiotin => Biotin. Dethiobiotin + Sulfur donor + 2 S-Adenosyl-L-methionine + 2 e- + 2 H+ <=> Biotin + 2 L-Methionine + 2 5'-Deoxyadenosine (R01078, EC 2.8.1.6). Catalysed by biotin synthase: bioB (CFBP5875_19495).

[Reaction sequence 5]
Step 1: GTP => (8S)-3',8-Cyclo-7,8-dihydroguanosine 5'-triphosphate. GTP + S-Adenosyl-L-methionine + Reduced acceptor <=> (8S)-3',8-Cyclo-7,8-dihydroguanosine 5'-triphosphate + 5'-Deoxyadenosine + L-Methionine + Acceptor (R09394, EC 4.1.99.22). Catalysed by GTP 3',8-cyclase: moaA (CFBP5875_07070).
Step 2: (8S)-3',8-Cyclo-7,8-dihydroguanosine 5'-triphosphate => Precursor Z. (8S)-3',8-Cyclo-7,8-dihydroguanosine 5'-triphosphate + H2O <=> Precursor Z + Diphosphate (R11372, EC 4.6.1.17). Catalysed by cyclic pyranopterin monophosphate synthase: moaC (CFBP5875_07040).
Step 3: Precursor Z => Molybdopterin. Precursor Z + 2 Thiocarboxy-[sulfur-carrier protein] <=> Molybdopterin + 2 Sulfur-carrier protein (R09395, EC 2.8.1.12). Catalysed by molybdopterin synthase catalytic subunit: CFBP5875_04350.
Step 4: Molybdopterin => Adenylated molybdopterin. ATP + Molybdopterin <=> Diphosphate + Adenylated molybdopterin (R09726, EC 2.7.7.75). Catalysed by molybdopterin adenylyltransferase: moaB (CFBP5875_01640).
Step 5: Adenylated molybdopterin => Molybdoenzyme molybdenum cofactor. Adenylated molybdopterin + Molybdate <=> Molybdoenzyme molybdenum cofactor + AMP + H2O (R09735, EC 2.10.1.1). Catalysed by molybdopterin molybdotransferase: CFBP5875_07045.

[Reaction sequence 6]
Step 1: IMP => N6-(1,2-Dicarboxyethyl)-AMP. GTP + IMP + L-Aspartate <=> GDP + Orthophosphate + N6-(1,2-Dicarboxyethyl)-AMP (R01135, EC 6.3.4.4). Catalysed by adenylosuccinate synthase: CFBP5875_10605.
Step 2: N6-(1,2-Dicarboxyethyl)-AMP => AMP. N6-(1,2-Dicarboxyethyl)-AMP <=> Fumarate + AMP (R01083, EC 4.3.2.2). Catalysed by adenylosuccinate lyase: CFBP5875_07815.
Step 3: AMP => ADP. ATP + AMP <=> 2 ADP (R00127, EC 2.7.4.3). Catalysed by adenylate kinase: CFBP5875_08185.
Step 4: ADP => ATP. ATP + NDP <=> ADP + Nucleoside triphosphate (R00331, EC 2.7.4.6). Catalysed by nucleoside-diphosphate kinase: CFBP5875_04330.

[Reaction sequence 7]
Step 1: Octanoyl-[acp] => [Lipoyl-carrier protein E2]-N6-octanoyl-L-lysine. Octanoyl-[acp] + Lipoyl-carrier protein E2 <=> [Lipoyl-carrier protein E2]-N6-octanoyl-L-lysine + Acyl-carrier protein (R12427, EC 2.3.1.181). Catalysed by lipoyl(octanoyl) transferase: lipB (CFBP5875_06430).
Step 2: [Lipoyl-carrier protein E2]-N6-octanoyl-L-lysine => Enzyme N6-(dihydrolipoyl)lysine. [Lipoyl-carrier protein E2]-N6-octanoyl-L-lysine + [Fe-S] cluster scaffold protein carrying a [4Fe-4S]2+ cluster + 2 S-Adenosyl-L-methionine + 2 Reduced [2Fe-2S] ferredoxin + 8 H+ <=> Enzyme N6-(dihydrolipoyl)lysine + [Fe-S] cluster scaffold protein + 2 Hydrogen sulfide + 4 Fe2+ + 2 L-Methionine + 2 5'-Deoxyadenosine + 2 Oxidized [2Fe-2S] ferredoxin (R12423, EC 2.8.1.8). Catalysed by lipoyl synthase: lipA (CFBP5875_05900).
Step 3: From the substrate of step 1: Octanoyl-[acp] => [Glycine cleavage system H]-N6-octanoyl-L-lysine. Octanoyl-[acp] + Glycine cleavage system H <=> [Glycine cleavage system H]-N6-octanoyl-L-lysine + Acyl-carrier protein (R12428, EC 2.3.1.181). Catalysed by lipoyl(octanoyl) transferase: lipB.
Step 4: [Glycine cleavage system H]-N6-octanoyl-L-lysine => Dihydrolipoylprotein. [Glycine cleavage system H]-N6-octanoyl-L-lysine + [Fe-S] cluster scaffold protein carrying a [4Fe-4S]2+ cluster + 2 S-Adenosyl-L-methionine + 2 Reduced [2Fe-2S] ferredoxin + 8 H+ <=> Dihydrolipoylprotein + [Fe-S] cluster scaffold protein + 2 Hydrogen sulfide + 4 Fe2+ + 2 L-Methionine + 2 5'-Deoxyadenosine + 2 Oxidized [2Fe-2S] ferredoxin (R12424, EC 2.8.1.8). Catalysed by lipoyl synthase: lipA.

[Reaction sequence 8]
Step 1: L-Glutamate => gamma-L-Glutamyl-L-cysteine. ATP + L-Glutamate + L-Cysteine <=> ADP + Orthophosphate + gamma-L-Glutamyl-L-cysteine (R00894, EC 6.3.2.2). Catalysed by glutamate---cysteine ligase: CFBP5875_01780.
Step 2: gamma-L-Glutamyl-L-cysteine => Glutathione. ATP + gamma-L-Glutamyl-L-cysteine + Glycine <=> ADP + Orthophosphate + Glutathione (R00497, EC 6.3.2.3). Catalysed by glutathione synthase: gshB (CFBP5875_14100), CFBP5875_20240.

[Reaction sequence 9 (genes listed for only part of it)]
Step 1: Uroporphyrinogen III => Precorrin 2. 2 S-Adenosyl-L-methionine + Uroporphyrinogen III <=> 2 S-Adenosyl-L-homocysteine + Precorrin 2 (R03194, EC 2.1.1.107). Catalysed by uroporphyrin-III C-methyltransferase / precorrin-2 dehydrogenase / sirohydrochlorin ferrochelatase: cobA (CFBP5875_06330), cobA (CFBP5875_18825); uroporphyrin-III C-methyltransferase: cobA (CFBP5875_12390).
Step 2: Precorrin 2 => Sirohydrochlorin. Precorrin 2 + NAD+ <=> Sirohydrochlorin + NADH + H+ (R03947, EC 1.3.1.76). Catalysed by uroporphyrin-III C-methyltransferase / precorrin-2 dehydrogenase / sirohydrochlorin ferrochelatase: cobA.
Step 3: Sirohydrochlorin => Cobalt-sirohydrochlorin. Reaction R05807. No gene is listed for this step.
Step 4: Cobalt-sirohydrochlorin => Cobalt-factor III. Cobalt-sirohydrochlorin + S-Adenosyl-L-methionine <=> Cobalt-factor III + S-Adenosyl-L-homocysteine (R05808, EC 2.1.1.151). Catalysed by precorrin-2/cobalt-factor-2 C20-methyltransferase: CFBP5875_12425.
Step 5: Cobalt-factor III => Cobalt-precorrin 4. S-Adenosyl-L-methionine + Cobalt-factor III + Reduced acceptor <=> S-Adenosyl-L-homocysteine + Cobalt-precorrin 4 + Acceptor (R11580, EC 2.1.1.272). Catalysed by precorrin-3B C17-methyltransferase / cobalt-factor III methyltransferase: CFBP5875_12420.
Step 6: Cobalt-precorrin 4 => Cobalt-precorrin 5A. Cobalt-precorrin 4 + S-Adenosyl-L-methionine <=> Cobalt-precorrin 5A + S-Adenosyl-L-homocysteine (R05810, EC 2.1.1.271). Catalysed by precorrin-4/cobalt-precorrin-4 C11-methyltransferase: cobM (CFBP5875_12400).
Step 7: Cobalt-precorrin 5A => Cobalt-precorrin 5B. Cobalt-precorrin 5A + H2O <=> Cobalt-precorrin 5B + Acetaldehyde (R07772, EC 3.7.1.12). Catalysed by cobalt-precorrin 5A hydrolase: CFBP5875_12405.
Step 8: Cobalt-precorrin 5B => Cobalt-precorrin 6. Cobalt-precorrin 5B + S-Adenosyl-L-methionine <=> Cobalt-precorrin 6 + S-Adenosyl-L-homocysteine (R07773, EC 2.1.1.195). Catalysed by cobalt-precorrin-5B (C1)-methyltransferase: CFBP5875_12395.
Step 9: Cobalt-precorrin 6 => Cobalt-dihydro-precorrin 6. Cobalt-precorrin 6 + NADH + H+ <=> Cobalt-dihydro-precorrin 6 + NAD+ (R05812, EC 1.3.1.106). Catalysed by precorrin-6A/cobalt-precorrin-6A reductase: CFBP5875_12415.
Step 10: Cobalt-dihydro-precorrin 6 => Cobalt-precorrin 7. Cobalt-dihydro-precorrin 6 + S-Adenosyl-L-methionine <=> Cobalt-precorrin 7 + S-Adenosyl-L-homocysteine + CO2 (R07774, EC 2.1.1.196). Catalysed by precorrin-6B C5,15-methyltransferase / cobalt-precorrin-6B C5,C15-methyltransferase: cbiE (CFBP5875_12410).
Step 11: Cobalt-precorrin 7 => Cobalt-precorrin 8. Cobalt-precorrin 7 + S-Adenosyl-L-methionine <=> Cobalt-precorrin 8 + S-Adenosyl-L-homocysteine (R07775, EC 2.1.1.289). Catalysed by precorrin-6B C5,15-methyltransferase / cobalt-precorrin-6B C5,C15-methyltransferase: cbiE.
Step 12: Cobalt-precorrin 8 <=> Cobyrinate (R05814, EC 5.4.99.60). Catalysed by precorrin-8X/cobalt-precorrin-8 methylmutase: CFBP5875_12430.
Step 13: Cobyrinate => Cob(II)yrinate a,c diamide. Cobyrinate + 2 L-Glutamine + 2 ATP + 2 H2O <=> Cob(II)yrinate a,c diamide + 2 L-Glutamate + 2 ADP + 2 Orthophosphate (R05815, EC 6.3.5.11). Catalysed by cobyrinic acid a,c-diamide synthase: CFBP5875_12385.

[Reaction sequence 10 (genes listed for only part of it)]
Step 1: Uroporphyrinogen III => Precorrin 2. Reaction R03194 (cobA), as in step 1 of reaction sequence 9.
Step 2: Precorrin 2 => Precorrin 3A. S-Adenosyl-L-methionine + Precorrin 2 <=> S-Adenosyl-L-homocysteine + Precorrin 3A + H+ (R03948, EC 2.1.1.130). Catalysed by precorrin-2/cobalt-factor-2 C20-methyltransferase: CFBP5875_12425.
Step 3: Precorrin 3A => Precorrin 3B. Precorrin 3A + Oxygen + NADH + H+ <=> Precorrin 3B + NAD+ + H2O (R05217, EC 1.14.13.83). Catalysed by precorrin-3B synthase: cobG (CFBP5875_12435).
Step 4: Precorrin 3B => Precorrin 4. S-Adenosyl-L-methionine + Precorrin 3B <=> S-Adenosyl-L-homocysteine + Precorrin 4 (R05180, EC 2.1.1.131). Catalysed by precorrin-3B C17-methyltransferase / cobalt-factor III methyltransferase: CFBP5875_12420.
Step 5: Precorrin 4 => Precorrin 5. S-Adenosyl-L-methionine + Precorrin 4 <=> S-Adenosyl-L-homocysteine + Precorrin 5 (R05181, EC 2.1.1.133). Catalysed by precorrin-4/cobalt-precorrin-4 C11-methyltransferase: cobM.
Step 6: Precorrin 5 => Precorrin 6X. Reaction R05219. No gene is listed for this step.
Step 7: Precorrin 6X => Precorrin 6Y. Precorrin 6Y + NADP+ <=> Precorrin 6X + NADPH + H+ (R05150, EC 1.3.1.54). Catalysed by precorrin-6A/cobalt-precorrin-6A reductase: CFBP5875_12415.
Step 8: Precorrin 6Y => Precorrin 8X. 2 S-Adenosyl-L-methionine + Precorrin 6Y <=> 2 S-Adenosyl-L-homocysteine + Precorrin 8X + CO2 (R05149, EC 2.1.1.132). Catalysed by precorrin-6B C5,15-methyltransferase / cobalt-precorrin-6B C5,C15-methyltransferase: cbiE.
Step 9: Precorrin 8X <=> Hydrogenobyrinate (R05177, EC 5.4.99.61). Catalysed by precorrin-8X/cobalt-precorrin-8 methylmutase: CFBP5875_12430.
Step 10: Hydrogenobyrinate => Hydrogenobyrinate a,c diamide. Hydrogenobyrinate + 2 L-Glutamine + 2 ATP + 2 H2O <=> Hydrogenobyrinate a,c diamide + 2 Orthophosphate + 2 L-Glutamate + 2 ADP (R05224, EC 6.3.5.9). Catalysed by cobyrinic acid a,c-diamide synthase: CFBP5875_12385.
Step 11: Hydrogenobyrinate a,c diamide => Cob(II)yrinate a,c diamide. Hydrogenobyrinate a,c diamide + Cobalt ion + ATP + H2O <=> Cob(II)yrinate a,c diamide + Orthophosphate + ADP + H+ (R05227, EC 6.6.1.2). Catalysed by cobaltochelatase CobN: cobN (CFBP5875_12440); cobaltochelatase CobS: cobS (CFBP5875_16990); cobaltochelatase CobT: cobT (CFBP5875_16985).

[Reaction sequence 11 (genes listed for only part of it)]
Step 1: L-Glutamate => L-Glutamyl-tRNA(Glu). tRNA(Glu) + L-Glutamate + ATP <=> L-Glutamyl-tRNA(Glu) + Diphosphate + AMP (R05578, EC 6.1.1.17). Catalysed by glutamyl-tRNA synthetase: CFBP5875_15295.
Step 2: L-Glutamyl-tRNA(Glu) => (S)-4-Amino-5-oxopentanoate. Reaction R04109. No gene is listed for this step.
Step 3: (S)-4-Amino-5-oxopentanoate => 5-Aminolevulinate. Reaction R02272. No gene is listed for this step.
Step 4: 5-Aminolevulinate => Porphobilinogen. 2 5-Aminolevulinate <=> Porphobilinogen + 2 H2O (R00036, EC 4.2.1.24). Catalysed by porphobilinogen synthase: hemB (CFBP5875_04530).
Step 5: Porphobilinogen => Hydroxymethylbilane. 4 Porphobilinogen + H2O <=> Hydroxymethylbilane + 4 Ammonia (R00084, EC 2.5.1.61). Catalysed by hydroxymethylbilane synthase: hemC (CFBP5875_11675).
Step 6: Hydroxymethylbilane => Uroporphyrinogen III. Hydroxymethylbilane <=> Uroporphyrinogen III + H2O (R03165, EC 4.2.1.75). Catalysed by uroporphyrinogen-III synthase: CFBP5875_11680.
Step 7: Uroporphyrinogen III => Coproporphyrinogen III. Uroporphyrinogen III <=> Coproporphyrinogen III + 4 CO2 (R03197, EC 4.1.1.37). Catalysed by uroporphyrinogen decarboxylase: CFBP5875_12590.
Step 8: Coproporphyrinogen III => Protoporphyrinogen IX. Coproporphyrinogen III + Oxygen <=> Protoporphyrinogen IX + 2 CO2 + 2 H2O (R03220, EC 1.3.3.3). Catalysed by coproporphyrinogen III oxidase: hemF (CFBP5875_09625). Alternatively: Coproporphyrinogen III + 2 S-Adenosyl-L-methionine <=> Protoporphyrinogen IX + 2 CO2 + 2 L-Methionine + 2 5'-Deoxyadenosine (R06895, EC 1.3.98.3). Catalysed by oxygen-independent coproporphyrinogen III oxidase: hemN (CFBP5875_06615).
Step 9: Protoporphyrinogen IX => Protoporphyrin. Protoporphyrinogen IX + 3 Acceptor <=> Protoporphyrin + 3 Reduced acceptor (R12605, EC 1.3.99.-). Catalysed by protoporphyrinogen IX oxidase: hemJ (CFBP5875_12585), CFBP5875_17985.
Step 10: Protoporphyrin => Heme. Protoporphyrin + Fe2+ <=> Heme + 2 H+ (R00310, EC 4.98.1.1). Catalysed by protoporphyrin/coproporphyrin ferrochelatase: CFBP5875_17465.

[Reaction sequence 12 (genes listed for only part of it)]
Step 1: Cob(II)yrinate a,c diamide => Adenosyl cobyrinate a,c diamide. 2 ATP + 2 Cob(II)yrinate a,c diamide + [Reduced NADPH---hemoprotein reductase] <=> 2 Triphosphate + 2 Adenosyl cobyrinate a,c diamide + [Oxidized NADPH---hemoprotein reductase] (R12184, EC 2.5.1.17). Catalysed by cob(I)alamin adenosyltransferase: CFBP5875_16835; cob(I)alamin adenosyltransferase: cobO (CFBP5875_12455).
Step 2: Adenosyl cobyrinate a,c diamide => Adenosyl cobyrinate hexaamide. Adenosyl cobyrinate a,c diamide + 4 L-Glutamine + 4 ATP + 4 H2O <=> Adenosyl cobyrinate hexaamide + 4 L-Glutamate + 4 Orthophosphate + 4 ADP (R05225, EC 6.3.5.10). Catalysed by adenosylcobyric acid synthase: CFBP5875_12460.
Step 3: Adenosyl cobyrinate hexaamide => Adenosyl cobinamide. ATP + Adenosyl cobyrinate hexaamide + (R)-1-Aminopropan-2-ol <=> ADP + Orthophosphate + Adenosyl cobinamide (R07302, EC 6.3.1.10). Catalysed by cobalamin biosynthesis protein CobC: CFBP5875_12470; adenosylcobinamide-phosphate synthase: cobD (CFBP5875_12465).
Step 4: Adenosyl cobinamide => Adenosyl cobinamide phosphate. Adenosyl cobinamide + ATP <=> Adenosyl cobinamide phosphate + ADP (R05221, EC 2.7.1.156). Catalysed by adenosylcobinamide kinase / adenosylcobinamide-phosphate guanylyltransferase: cobU (CFBP5875_06370). Alternatively: Adenosyl cobinamide + GTP <=> Adenosyl cobinamide phosphate + GDP (R06558, EC 2.7.1.156). Catalysed by adenosylcobinamide kinase / adenosylcobinamide-phosphate guanylyltransferase: cobU.
- Alternative to steps 3-4: Adenosyl cobyrinate hexaamide => Adenosyl cobinamide phosphate. Adenosyl cobyrinate hexaamide + D-1-Aminopropan-2-ol O-phosphate + ATP <=> Adenosyl cobinamide phosphate + ADP + Orthophosphate (R06529, EC 6.3.1.10). Catalysed by cobalamin biosynthesis protein CobC: CFBP5875_12470; adenosylcobinamide-phosphate synthase: cobD.
Step 5: Adenosyl cobinamide phosphate => Adenosine-GDP-cobinamide. Adenosyl cobinamide phosphate + GTP <=> Adenosine-GDP-cobinamide + Diphosphate (R05222, EC 2.7.7.62). Catalysed by adenosylcobinamide kinase / adenosylcobinamide-phosphate guanylyltransferase: cobU.
Step 6: New starting compound: Dimethylbenzimidazole => N1-(5-Phospho-alpha-D-ribosyl)-5,6-dimethylbenzimidazole. Nicotinate D-ribonucleotide + Dimethylbenzimidazole <=> Nicotinate + N1-(5-Phospho-alpha-D-ribosyl)-5,6-dimethylbenzimidazole + H+ (R04148, EC 2.4.2.21). Catalysed by nicotinate-nucleotide--dimethylbenzimidazole phosphoribosyltransferase: cobT (CFBP5875_08060).
Step 7: N1-(5-Phospho-alpha-D-ribosyl)-5,6-dimethylbenzimidazole => alpha-Ribazole. Reaction R04594. No gene is listed for this step.
Step 8: Adenosine-GDP-cobinamide + alpha-Ribazole => Cobamide coenzyme. Cobamide coenzyme + GMP <=> Adenosine-GDP-cobinamide + alpha-Ribazole (R05223, EC 2.7.8.26). Catalysed by adenosylcobinamide-GDP ribazoletransferase: CFBP5875_08065.

[Reaction sequence 13 (genes listed for only part of it)]
Step 1: GTP => 2,5-Diamino-6-(5-phospho-D-ribosylamino)pyrimidin-4(3H)-one. GTP + 4 H2O <=> Formate + 2,5-Diamino-6-(5-phospho-D-ribosylamino)pyrimidin-4(3H)-one + 2 Orthophosphate (R00425, EC 3.5.4.25). Catalysed by 3,4-dihydroxy 2-butanone 4-phosphate synthase / GTP cyclohydrolase II: ribB (CFBP5875_02290).
Step 2: 2,5-Diamino-6-(5-phospho-D-ribosylamino)pyrimidin-4(3H)-one => 5-Amino-6-(5'-phosphoribosylamino)uracil. 2,5-Diamino-6-(5-phospho-D-ribosylamino)pyrimidin-4(3H)-one + H2O <=> 5-Amino-6-(5'-phosphoribosylamino)uracil + Ammonia (R03459, EC 3.5.4.26). Catalysed by diaminohydroxyphosphoribosylaminopyrimidine deaminase / 5-amino-6-(5-phosphoribosylamino)uracil reductase: ribD (CFBP5875_04810).
Step 3: 5-Amino-6-(5'-phosphoribosylamino)uracil => 5-Amino-6-(5'-phospho-D-ribitylamino)uracil. 5-Amino-6-(5'-phospho-D-ribitylamino)uracil + NADP+ <=> 5-Amino-6-(5'-phosphoribosylamino)uracil + NADPH + H+ (R03458, EC 1.1.1.193). Catalysed by diaminohydroxyphosphoribosylaminopyrimidine deaminase / 5-amino-6-(5-phosphoribosylamino)uracil reductase: ribD.
Step 4: 5-Amino-6-(5'-phospho-D-ribitylamino)uracil => 5-Amino-6-(1-D-ribitylamino)uracil. Reaction R07280. No gene is listed for this step.
Step 5: New starting compound: D-Ribulose 5-phosphate => L-3,4-Dihydroxybutan-2-one 4-phosphate. D-Ribulose 5-phosphate <=> L-3,4-Dihydroxybutan-2-one 4-phosphate + Formate (R07281, EC 4.1.99.12). Catalysed by 3,4-dihydroxy 2-butanone 4-phosphate synthase / GTP cyclohydrolase II: ribB.
Step 6: 5-Amino-6-(1-D-ribitylamino)uracil + L-3,4-Dihydroxybutan-2-one 4-phosphate => 6,7-Dimethyl-8-(D-ribityl)lumazine. 5-Amino-6-(1-D-ribitylamino)uracil + L-3,4-Dihydroxybutan-2-one 4-phosphate <=> 6,7-Dimethyl-8-(D-ribityl)lumazine + 2 H2O + Orthophosphate (R04457, EC 2.5.1.78). Catalysed by 6,7-dimethyl-8-ribityllumazine synthase: CFBP5875_04825.
Step 7: 6,7-Dimethyl-8-(D-ribityl)lumazine => Riboflavin. 2 6,7-Dimethyl-8-(D-ribityl)lumazine <=> Riboflavin + 5-Amino-6-(1-D-ribitylamino)uracil (R00066, EC 2.5.1.9). Catalysed by riboflavin synthase: CFBP5875_04815.
Step 8: Riboflavin => FMN. ATP + Riboflavin <=> ADP + FMN (R00549, EC 2.7.1.26). Catalysed by riboflavin kinase / FMN adenylyltransferase: CFBP5875_01955.
Step 9: FMN => FAD. ATP + FMN <=> Diphosphate + FAD (R00161, EC 2.7.7.2). Catalysed by riboflavin kinase / FMN adenylyltransferase: CFBP5875_01955.

[Reaction sequence 14 (genes listed for only part of it)]
Step 1: Malonyl-[acyl-carrier protein] => Malonyl-[acp] methyl ester. Reaction R09543. No gene is listed for this step.
Step 2: Malonyl-[acp] methyl ester => 3-Ketoglutaryl-[acp] methyl ester. Malonyl-[acp] methyl ester + Malonyl-[acyl-carrier protein] <=> 3-Ketoglutaryl-[acp] methyl ester + CO2 + Acyl-carrier protein (R10115, EC 2.3.1.179, 2.3.1.41). Catalysed by 3-oxoacyl-[acyl-carrier-protein] synthase I: fabB (CFBP5875_13325); 3-oxoacyl-[acyl-carrier-protein] synthase II: fabF (CFBP5875_04215), CFBP5875_06595, CFBP5875_06600.
Step 3: 3-Ketoglutaryl-[acp] methyl ester => 3-Hydroxyglutaryl-[acp] methyl ester. 3-Ketoglutaryl-[acp] methyl ester + NADPH + H+ <=> 3-Hydroxyglutaryl-[acp] methyl ester + NADP+ (R10116, EC 1.1.1.100). Catalysed by 3-oxoacyl-[acyl-carrier protein] reductase: CFBP5875_03690, fabG (CFBP5875_04205), CFBP5875_11075, CFBP5875_11115, CFBP5875_15775, fabG (CFBP5875_17930), CFBP5875_18420.

This pathway is Biosynthesis of cofactors - Agrobacterium pusense CFBP5875.
KEGG pathway rpus01240
Class: Pathway map
